Gemmata_massiliana (AuReMe/HoloInteract): formaldehyde assimilation III (dihydroxyacetone cycle)
Organism: Gemmata massiliana
8 reactions and 9 genes.

- 3-phospho-D-glycerate + ATP <=> 3-phospho-D-glyceroyl phosphate + ADP in the cytosol. phosphoglycerate kinase, encoded by SOIL9_RS28840.
- D-glyceraldehyde 3-phosphate + phosphate + NAD+ <=> H+ + 3-phospho-D-glyceroyl phosphate + NADH in the cytosol. type I glyceraldehyde-3-phosphate dehydrogenase, encoded by SOIL9_RS28835.
- D-sedoheptulose 7-phosphate + D-glyceraldehyde 3-phosphate <=> D-ribose 5-phosphate + D-xylulose 5-phosphate in the cytosol. transketolase, encoded by SOIL9_RS40175.
- D-ribose 5-phosphate <=> D-ribulose 5-phosphate in the cytosol. ribose 5-phosphate isomerase B, encoded by (SOIL9_RS03795) or (SOIL9_RS32855).
- D-ribulose 5-phosphate <=> D-xylulose 5-phosphate in the cytosol. ribulose-phosphate 3-epimerase, encoded by SOIL9_RS06125.
- D-erythrose 4-phosphate + D-xylulose 5-phosphate <=> β-D-fructofuranose 6-phosphate + D-glyceraldehyde 3-phosphate in the cytosol. transketolase, encoded by SOIL9_RS40175.
- D-sedoheptulose 7-phosphate + D-glyceraldehyde 3-phosphate <=> β-D-fructofuranose 6-phosphate + D-erythrose 4-phosphate in the cytosol. transaldolase, encoded by (SOIL9_RS10020) or (SOIL9_RS21335).
- D-glyceraldehyde 3-phosphate <=> glycerone phosphate in the cytosol. triose-phosphate isomerase, encoded by SOIL9_RS05135.